GCA_036503815.1 (dienerlab/2026_strain_course): L-tryptophan degradation IV (via indole-3-lactate)
Organism: an organism or community that the file does not name
16 reactions and 4 genes.

1. L-Aspartate:2-oxoglutarate aminotransferase, EC 2.6.1.1, 2.6.1.57, 2.6.1.27
   2-Oxoglutarate + L-Aspartate <-> L-Glutamate + Oxaloacetate  (cytosol)
   Genes: AP027764_1_2898 or AP027764_1_4208 or AP027764_1_4494
   KEGG R00355; MetaNetX MNXR96079

2. L-Tryptophan:2-oxoglutarate aminotransferase, EC 2.6.1.1, 2.6.1.57, 2.6.1.27
   2-Oxoglutarate + L-Tryptophan <-> L-Glutamate + Indolepyruvate  (cytosol)
   Genes: AP027764_1_2898 or AP027764_1_4208 or AP027764_1_4494
   KEGG R00684; MetaNetX MNXR104947

3. L-Phenylalanine:2-oxoglutarate aminotransferase, EC 2.6.1.1, 2.6.1.57, 2.6.1.27
   2-Oxoglutarate + L-Phenylalanine <-> L-Glutamate + Phenylpyruvate  (cytosol)
   Genes: AP027764_1_2898 or AP027764_1_4208 or AP027764_1_4494
   MetaNetX MNXR102631

4. L-Tyrosine:2-oxoglutarate aminotransferase, EC 2.6.1.1, 2.6.1.57, 2.6.1.27
   2-Oxoglutarate + L-Tyrosine <-> L-Glutamate + p-hydroxyphenylpyruvate  (cytosol)
   Genes: AP027764_1_2898 or AP027764_1_4208 or AP027764_1_4494
   KEGG R00734; MetaNetX MNXR105000

5. L-Cysteine:2-oxoglutarate aminotransferase, EC 2.6.1.1, 2.6.1.57, 2.6.1.27
   2-Oxoglutarate + L-Cysteine <-> L-Glutamate + Mercaptopyruvate  (cytosol)
   Genes: AP027764_1_2898 or AP027764_1_4208 or AP027764_1_4494
   KEGG R00895, R00896; MetaNetX MNXR96990

6. L-Cysteate:2-oxoglutarate aminotransferase, EC 2.6.1.1, 2.6.1.57, 2.6.1.27
   2-Oxoglutarate + L-Cysteate <-> L-Glutamate + 3-Sulfopyruvate  (cytosol)
   Genes: AP027764_1_2898 or AP027764_1_4208 or AP027764_1_4494
   KEGG R02433; MetaNetX MNXR95161

7. 3-Sulfino-L-alanine:2-oxoglutarate aminotransferase, EC 2.6.1.1, 2.6.1.57, 2.6.1.27
   2-Oxoglutarate + 3-Sulfinoalanine <-> L-Glutamate + 3-Sulfinopyruvate  (cytosol)
   Genes: AP027764_1_2898 or AP027764_1_4208 or AP027764_1_4494
   KEGG R02619; MetaNetX MNXR107620

8. 5-Hydroxy-L-tryptophan:2-oxoglutarate aminotransferase, EC 2.6.1.1, 2.6.1.57, 2.6.1.27
   2-Oxoglutarate + 5-Hydroxy-L-tryptophan <-> L-Glutamate + 5-Hydroxyindolepyruvate  (cytosol)
   Genes: AP027764_1_2898 or AP027764_1_4208 or AP027764_1_4494
   MetaNetX MNXR107675

9. L-erythro-4-Hydroxyglutamate:2-oxoglutarate aminotransferase, EC 2.6.1.1, 2.6.1.57, 2.6.1.27
   2-Oxoglutarate + (2S,4R)-2-amino-4-hydroxypentanedioate <-> L-Glutamate + (2R)-2-hydroxy-4-oxopentanedioate  (cytosol)
   Genes: AP027764_1_2898 or AP027764_1_4208 or AP027764_1_4494

10. 4-hydroxyphenyllactate:NAD+ oxidoreductase, EC 1.1.1.110
   NAD + HPL <-> H+ + NADH + p-hydroxyphenylpyruvate  (cytosol)
   Genes: AP027764_1_2493
   KEGG R03336; MetaNetX MNXR94842

11. (R)-3-(4-hydroxyphenyl)lactate:NAD+ 2-oxidoreductase, EC 1.1.1.110
   NAD + (R)-3-(4-Hydroxyphenyl)lactate <-> H+ + NADH + p-hydroxyphenylpyruvate  (cytosol)
   Genes: AP027764_1_2493
   KEGG R03337; MetaNetX MNXR108103

12. 4-Hydroxyphenyllactate:NADP+ oxidoreductase, EC 1.1.1.110
   NADP + HPL <-> H+ + NADPH + p-hydroxyphenylpyruvate  (cytosol)
   Genes: AP027764_1_2493
   KEGG R03338; MetaNetX MNXR108104

13. (R)-3-(4-hydroxyphenyl)lactate:NADP+ 2-oxidoreductase, EC 1.1.1.110
   NADP + (R)-3-(4-Hydroxyphenyl)lactate <-> H+ + NADPH + p-hydroxyphenylpyruvate  (cytosol)
   Genes: AP027764_1_2493
   KEGG R03339; MetaNetX MNXR108105

14. Phenyllactate:NAD+ oxidoreductase, EC 1.1.1.110
   NAD + PLCT <-> H+ + NADH + Phenylpyruvate  (cytosol)
   Genes: AP027764_1_2493
   MetaNetX MNXR106955

15. Phenyllactate:NADP+ oxidoreductase, EC 1.1.1.110
   NADP + PLCT <-> H+ + NADPH + Phenylpyruvate  (cytosol)
   Genes: AP027764_1_2493
   MetaNetX MNXR106956

16. Indolelactate:NAD+ oxidoreductase, EC 1.1.1.110
   NAD + Indolelactate <-> H+ + NADH + Indolepyruvate  (cytosol)
   Genes: AP027764_1_2493
   KEGG R01971; MetaNetX MNXR107253